Unassigned in Bacillus cereus ATCC 4342
Subsystem of AGORA2 Bacillus cereus ATCC 4342, a genome-scale metabolic model of Bacillus cereus ATCC 4342, version 2.01. It holds 5 reactions and 9 genes.

- ATP + H+ + Propionate -> Propinol adenylate + Diphosphate in the cytosol. Propanoate:CoA ligase (AMP-forming) irreversible, encoded by BF35_RS17735.
- Propinol adenylate + CoA <-> AMP + H+ + Propanoyl-CoA in the cytosol. Propinol Adenylate:Coa Ligase (AMP-Forming) Ec:6.2.1.17 Ec:6.2.1.1, encoded by BF35_RS17735. MetaNetX MNXR5630.
- ATP + D-glycerate -> 3-Phospho-D-glycerate + ADP + H+ in the cytosol. ATP:(R)-Glycerate 3-Phosphotransferase Ec:2.7.1.31, encoded by BF35_RS03030 or WP_000869570.1 or BF35_RS12780 or BF35_RS12100 or BF35_RS06840 or BF35_RS11965 or BF35_RS02640. MetaNetX MNXR2756.
- Isocitrate + NADP+ <-> oxalatosuccinate(3-) + H+ + NADPH in the cytosol. Isocitrate:NADP+ Oxidoreductase (Decarboxylating) Ec:1.1.1.42, encoded by BF35_RS18100. KEGG R01899; MetaNetX MNXR105340.
- oxalatosuccinate(3-) + H+ -> 2-Oxoglutarate + CO2 in the cytosol. Oxalosuccinate:NADP+ Oxidoreductase (Decarboxylating) Ec:1.1.1.42, encoded by BF35_RS18100. KEGG R00268; MetaNetX MNXR105305.

Genes: BF35_RS18100, BF35_RS17735, BF35_RS03030, WP_000869570.1, BF35_RS12780, BF35_RS12100, BF35_RS06840, BF35_RS11965, BF35_RS02640